Psychrobacter_sp__S40_bc35__testmultiplegenomes_RAST_fbamodel_SEED_model (TheMEMOLab/SalmonMicrobialGenomeAtlas_SMGA): D-Glutamine and D-glutamate metabolism
Organism: Psychrobacter sp.
3 reactions and 3 genes.
The model file names no subsystems; reactions are grouped by the subsystem or pathway that their identifiers have in BiGG, VMH, KEGG or MetaCyc, so a group may be only a fragment of its pathway.

1. UDP-N-acetylmuramate:L-alanine ligase (ADP-forming), EC 6.3.2.8
   ATP + L-Alanine + UDP-MurNAc -> ADP + Phosphate + H+ + UDP-N-acetylmuramoyl-L-alanine  (cytosol_0)
   Genes: Psychrobacter_sp._S40_bc35__testmultiplegenomes.RAST.CDS.384

2. UDP-N-acetylmuramoyl-L-alanine:D-glutamate ligase(ADP-forming), EC 6.3.2.9
   ATP + D-Glutamate + UDP-N-acetylmuramoyl-L-alanine -> ADP + Phosphate + H+ + UDP-N-acetylmuramoyl-L-alanyl-D-glutamate  (cytosol_0)
   Genes: Psychrobacter_sp._S40_bc35__testmultiplegenomes.RAST.CDS.760

3. glutamate racemase, EC 5.1.1.3
   L-Glutamate <-> D-Glutamate  (cytosol_0)
   Genes: Psychrobacter_sp._S40_bc35__testmultiplegenomes.RAST.CDS.646

Genes: Psychrobacter_sp._S40_bc35__testmultiplegenomes.RAST.CDS.384, Psychrobacter_sp._S40_bc35__testmultiplegenomes.RAST.CDS.760, Psychrobacter_sp._S40_bc35__testmultiplegenomes.RAST.CDS.646